Path2Models BMID000000140984: Carbon fixation in photosynthetic organisms
Organism: Staphylococcus aureus (strain MW2)
15 reactions and 15 genes.
The model assigns no subsystems; reactions are grouped by the KEGG pathway of their KEGG reaction, so a group may be only a fragment of its pathway. Arrows are two-way because the pipeline did not curate directions.

1. D-fructose-1,6-bisphosphate D-glyceraldehyde-3-phosphate-lyase (glycerone-phosphate-forming) (MNXR2184_i), EC 4.1.2.13
   D-fructofuranose 1,6-bisphosphate(4-) ⇌ D-glyceraldehyde 3-phosphate + glycerone phosphate  (intracellular)
   Genes: MW2049 or MW2525
   KEGG R01068, R01070

2. D-glyceraldehyde-3-phosphate:NAD+ oxidoreductase (phosphorylating) (MNXR2549_i), EC 1.2.1.12, 1.2.1.13, 1.2.1.59
   H(+) + NADH(2-) + 3-phosphonato-D-glyceroyl phosphate(4-) ⇌ D-glyceraldehyde 3-phosphate + NAD(+) + phosphate  (intracellular)
   Genes: MW0734 or MW1630
   KEGG R01061

3. D-glyceraldehyde-3-phosphate aldose-ketose-isomerase (MNXR5115_i), EC 5.3.1.1
   glycerone phosphate ⇌ D-glyceraldehyde 3-phosphate  (intracellular)
   Genes: MW0736
   KEGG R01015

4. Sedoheptulose-7-phosphate:D-glyceraldehyde-3-phosphate glycolaldehyde transferase (MNXR56324_i), EC 2.2.1.1
   sedoheptulose 7-phosphate(2-) + D-glyceraldehyde 3-phosphate ⇌ D-xylulose 5-phosphate(2-) + D-ribose 5-phosphate  (intracellular)
   Genes: MW1229
   KEGG R01641

5. D-ribose-5-phosphate aldose-ketose-isomerase (MNXR55894_i), EC 5.3.1.20, 5.3.1.6
   D-ribulose 5-phosphate(2-) ⇌ D-ribose 5-phosphate  (intracellular)
   Genes: MW2256
   KEGG R01056

6. D-Ribulose-5-phosphate 3-epimerase (MNXR4653_i), EC 5.1.3.1
   D-xylulose 5-phosphate(2-) ⇌ D-ribulose 5-phosphate(2-)  (intracellular)
   Genes: MW1105
   KEGG R01529

7. D-Fructose 6-phosphate:D-glyceraldehyde-3-phosphate glycolaldehyde transferase (MNXR35646_i), EC 2.2.1.1
   D-xylulose 5-phosphate(2-) + D-erythrose 4-phosphate(2-) ⇌ D-glyceraldehyde 3-phosphate + beta-D-fructofuranose 6-phosphate(2-)  (intracellular)
   Genes: MW1229
   KEGG R01067, R01830

8. D-glyceraldehyde-3-phosphate:NADP+ oxidoreductase (phosphorylating) (MNXR2550_i), EC 1.2.1.13, 1.2.1.59
   H(+) + 3-phosphonato-D-glyceroyl phosphate(4-) + NADPH ⇌ NADP(+) + D-glyceraldehyde 3-phosphate + phosphate  (intracellular)
   Genes: MW0734 or MW1630
   KEGG R01063

9. D-Fructose-1,6-bisphosphate 1-phosphohydrolase (MNXR39683_i), EC 3.1.3.11
   H2O + D-fructofuranose 1,6-bisphosphate(4-) ⇌ beta-D-fructofuranose 6-phosphate(2-) + phosphate  (intracellular)
   Genes: MW2435 or MW1642
   KEGG R00762, R04780

10. (S)-malate:NAD+ oxidoreductase (decarboxylating) (MNXR3470_i), EC 1.1.1.38, 1.1.1.39, 1.1.1.40, 4.1.1.3
   NAD(+) + (S)-malate ⇌ NADH(2-) + CO(2) + pyruvate  (intracellular)
   Genes: MW1645
   KEGG R00214

11. ATP:oxaloacetate carboxy-lyase (transphosphorylating;phosphoenolpyruvate-forming) (MNXR4383_i), EC 4.1.1.49
   CO(2) + ADP + phosphoenolpyruvate ⇌ ATP + oxaloacetate  (intracellular)
   Genes: MW1729
   KEGG R00341

12. phosphate:oxaloacetate carboxy-lyase (adding phosphate;phosphoenolpyruvate-forming) (MNXR4381_i), EC 4.1.1.31
   H(+) + oxaloacetate + phosphate ⇌ CO(2) + H2O + phosphoenolpyruvate  (intracellular)
   Genes: MW1729
   KEGG R00345

13. L-Alanine:2-oxoglutarate aminotransferase (MNXR32635_i), EC 2.6.1.2
   pyruvate + L-glutamate ⇌ 2-oxoglutarate + L-alanine zwitterion  (intracellular)
   Genes: MW1328 or MW1652
   KEGG R00258

14. Sedoheptulose 1,7-bisphosphate D-glyceraldehyde-3-phosphate-lyase (MNXR2186_i), EC 4.1.2.-, 4.1.2.13
   D-erythrose 4-phosphate(2-) + glycerone phosphate ⇌ sedoheptulose 1,7-bisphosphate(4-)  (intracellular)
   Genes: MW2049 or MW2525
   KEGG R01829

15. ATP:3-phospho-D-glycerate 1-phosphotransferase (MNXR4189_i), EC 2.7.2.3
   3-phosphonato-D-glyceroyl phosphate(4-) + ADP ⇌ 3-phospho-D-glycerate + ATP  (intracellular)
   Genes: MW0735
   KEGG R01512

Genes: MW2049, MW2525, MW0734, MW1630, MW0736, MW2435, MW1642, MW0735, MW1729, MW1229, MW2256, MW1105, MW1645, MW1328, MW1652